One subsystem of 2016_01_18_meoh_models (marichards/methanococcus), a genome-scale metabolic model of an organism or community that the file does not name: 7 reactions and 6 genes.

reaction | equation | compartment | EC | gene rule | PMID
(S)-3-Hydroxy-3-methylglutaryl-CoA acetoacetyl-CoA-lyase | Acetyl-CoA + H2O + Acetoacetyl-CoA => H+ + CoA + HMG-CoA | cytosol | 2.3.3.10, 4.1.3.5 | mmp1211 | -
(R)-Mevalonate:NADP+ oxidoreductase (CoA acylating) | 2 H+ + 2 NADPH + HMG-CoA => CoA + 2 NADP + Mevalonic acid | cytosol | 1.1.1.34 | mmp0087 | -
ATP:(R)-mevalonate 5-phosphotransferase | ATP + Mevalonic acid <=> ADP + 5-phosphomevalonate | cytosol | 2.7.1.36 | mmp1335 | -
5-diphosphomevalonate carboxylase | 5-phosphomevalonate <=> CO2 + Isopentenyl phosphate | cytosol | 4.1.1.33 | - | -
Isopentenyl phosphate kinase | Phosphate + Isopentenyl phosphate <=> Isopentenyldiphosphate | cytosol | - | mmp1645 | -
Isopentenyl-diphosphate delta3-delta2-isomerase | Isopentenyldiphosphate <=> DMAPP | cytosol | 5.3.3.2 | mmp0043 | -
sn-Glycerol-3-phosphate:NAD+ 2-oxidoreductase | H+ + NADH + Glycerone-phosphate <=> NAD + Glycerol-3-phosphate | cytosol | 1.1.1.8, 1.1.1.94, 1.1.1.261 | mmp0225 | -

Genes: mmp1335, mmp0043, mmp1211, mmp0225, mmp0087, mmp1645

Subsystem: Isoprenoid Biosynthesis; Archaeal Lipids